Peptide metabolism in Escherichia coli MS 124 1
Subsystem of AGORA2 Escherichia coli MS 124 1, a genome-scale metabolic model of Escherichia coli MS 124 1, version 2.01. It holds 18 reactions and 10 genes.

1. Hydrolysis of L-alanyl-L-aspartate (ALAASP1c), EC 3.4.11.23
   L-alanyl-L-aspartate + H2O <-> L-alanine + L-aspartate  (cytosol)
   Genes: (HMPREF9347_RS08690 or WP_001018194.1) or HMPREF9347_RS11360 or HMPREF9347_RS11075 or HMPREF9347_RS20880 or HMPREF9347_RS22780 or HMPREF9347_RS16045 or (HMPREF9347_RS19070 or WP_000133574.1) or (HMPREF9347_RS16045 or HMPREF9347_RS09495)

2. Hydrolysis of L-alanyl-L-glutamine (ALAGLN1c), EC 3.4.11.23
   L-alanyl-L-glutamine + H2O <-> L-alanine + L-glutamine  (cytosol)
   Genes: (HMPREF9347_RS08690 or WP_001018194.1) or HMPREF9347_RS11360 or HMPREF9347_RS11075 or HMPREF9347_RS20880 or HMPREF9347_RS22780 or HMPREF9347_RS16045 or (HMPREF9347_RS19070 or WP_000133574.1) or (HMPREF9347_RS16045 or HMPREF9347_RS09495)

3. Hydrolysis of L-alanyl-L-glutamate (ALAGLU1c), EC 3.4.11.23
   L-alanyl-L-glutamate + H2O <-> L-alanine + L-glutamate  (cytosol)
   Genes: (HMPREF9347_RS08690 or WP_001018194.1) or HMPREF9347_RS11360 or HMPREF9347_RS11075 or HMPREF9347_RS20880 or HMPREF9347_RS22780 or HMPREF9347_RS16045 or (HMPREF9347_RS19070 or WP_000133574.1) or (HMPREF9347_RS16045 or HMPREF9347_RS09495)

4. Hydrolysis of L-alanylglycine (ALAGLY1c), EC 3.4.11.23
   L-alanylglycine + H2O <-> L-alanine + Glycine  (cytosol)
   Genes: (WP_001018194.1 or HMPREF9347_RS08690) or HMPREF9347_RS11360 or HMPREF9347_RS11075 or HMPREF9347_RS20880 or HMPREF9347_RS22780 or HMPREF9347_RS16045 or (WP_000133574.1 or HMPREF9347_RS19070) or (HMPREF9347_RS09495 or HMPREF9347_RS16045)

5. Hydrolysis of L-alanyl-L-histidine (ALAHIS1c), EC 3.4.11.23
   L-alanyl-L-histidine + H2O <-> L-alanine + L-histidine  (cytosol)
   Genes: (WP_001018194.1 or HMPREF9347_RS08690) or HMPREF9347_RS11360 or HMPREF9347_RS11075 or HMPREF9347_RS20880 or HMPREF9347_RS22780 or HMPREF9347_RS16045 or (WP_000133574.1 or HMPREF9347_RS19070) or (HMPREF9347_RS16045 or HMPREF9347_RS09495)

6. Hydrolysis of L-alanyl-L-leucine (ALALEU1c), EC 3.4.11.23
   L-alanyl-L-leucine + H2O <-> L-alanine + L-leucine  (cytosol)
   Genes: (HMPREF9347_RS08690 or WP_001018194.1) or HMPREF9347_RS11360 or HMPREF9347_RS11075 or HMPREF9347_RS20880 or HMPREF9347_RS22780 or HMPREF9347_RS16045 or (HMPREF9347_RS19070 or WP_000133574.1) or (HMPREF9347_RS09495 or HMPREF9347_RS16045)

7. Hydrolysis of L-alanyl-L-threonine (ALATHR1c), EC 3.4.11.23
   L-alanyl-L-threonine + H2O <-> L-alanine + L-threonine  (cytosol)
   Genes: (HMPREF9347_RS08690 or WP_001018194.1) or HMPREF9347_RS11360 or HMPREF9347_RS11075 or HMPREF9347_RS20880 or HMPREF9347_RS22780 or HMPREF9347_RS16045 or (HMPREF9347_RS19070 or WP_000133574.1) or (HMPREF9347_RS16045 or HMPREF9347_RS09495)

8. Hydrolysis of L-methionyl-L-alanine (METALA1c), EC 3.4.11.23
   H2O + L-methionyl-L-alanine <-> L-alanine + L-methionine  (cytosol)
   Genes: (WP_001018194.1 or HMPREF9347_RS08690) or HMPREF9347_RS11360 or HMPREF9347_RS11075 or HMPREF9347_RS20880 or HMPREF9347_RS22780 or HMPREF9347_RS16045 or (WP_000133574.1 or HMPREF9347_RS19070) or (HMPREF9347_RS16045 or HMPREF9347_RS09495)

9. Hydrolysis of Glycyl-L-methionine (GLYMET1c), EC 3.4.11.23
   Glycyl-L-methionine + H2O <-> Glycine + L-methionine  (cytosol)
   Genes: (WP_001018194.1 or HMPREF9347_RS08690) or HMPREF9347_RS11360 or HMPREF9347_RS11075 or HMPREF9347_RS20880 or HMPREF9347_RS22780 or HMPREF9347_RS16045 or (HMPREF9347_RS19070 or WP_000133574.1) or (HMPREF9347_RS09495 or HMPREF9347_RS16045)

10. Hydrolysis of Glycyl-L-asparagine (GLYASN1c), EC 3.4.11.23
   Glycyl-L-asparagine + H2O <-> L-asparagine + Glycine  (cytosol)
   Genes: (HMPREF9347_RS08690 or WP_001018194.1) or HMPREF9347_RS11360 or HMPREF9347_RS11075 or HMPREF9347_RS20880 or HMPREF9347_RS22780 or HMPREF9347_RS16045 or (WP_000133574.1 or HMPREF9347_RS19070) or (HMPREF9347_RS16045 or HMPREF9347_RS09495)

11. Hydrolysis of Glycyl-L-aspartate (GLYASP1c), EC 3.4.11.23
   Glycyl-L-aspartate + H2O <-> L-aspartate + Glycine  (cytosol)
   Genes: (WP_001018194.1 or HMPREF9347_RS08690) or HMPREF9347_RS11360 or HMPREF9347_RS11075 or HMPREF9347_RS20880 or HMPREF9347_RS22780 or HMPREF9347_RS16045 or (WP_000133574.1 or HMPREF9347_RS19070) or (HMPREF9347_RS16045 or HMPREF9347_RS09495)

12. Hydrolysis of Glycyl-L-glutamine (GLYGLN1c), EC 3.4.11.23
   Glycyl-L-glutamine + H2O <-> L-glutamine + Glycine  (cytosol)
   Genes: (WP_001018194.1 or HMPREF9347_RS08690) or HMPREF9347_RS11360 or HMPREF9347_RS11075 or HMPREF9347_RS20880 or HMPREF9347_RS22780 or HMPREF9347_RS16045 or (WP_000133574.1 or HMPREF9347_RS19070) or (HMPREF9347_RS16045 or HMPREF9347_RS09495)

13. Hydrolysis of Glycyl-L-glutamate (GLYGLU1c), EC 3.4.11.23
   Glycyl-L-glutamate + H2O <-> L-glutamate + Glycine  (cytosol)
   Genes: (HMPREF9347_RS08690 or WP_001018194.1) or HMPREF9347_RS11360 or HMPREF9347_RS11075 or HMPREF9347_RS20880 or HMPREF9347_RS22780 or HMPREF9347_RS16045 or (HMPREF9347_RS19070 or WP_000133574.1) or (HMPREF9347_RS09495 or HMPREF9347_RS16045)

14. Hydrolysis of Glycylleucine (GLYLEUHYDROc), EC 3.4.11.2
   Glycylleucine + H2O <-> Glycine + L-leucine  (cytosol)
   Genes: (WP_001018194.1 or HMPREF9347_RS08690) or HMPREF9347_RS11360 or HMPREF9347_RS11075 or HMPREF9347_RS20880 or HMPREF9347_RS22780 or HMPREF9347_RS16045 or (WP_000133574.1 or HMPREF9347_RS19070) or (HMPREF9347_RS16045 or HMPREF9347_RS09495)

15. Hydrolysis of Glycylphenylalanine (GLYPHEHYc), EC 3.4.11.2
   Glycylphenylalanine + H2O <-> Glycine + L-phenylalanine  (cytosol)
   Genes: (HMPREF9347_RS08690 or WP_001018194.1) or HMPREF9347_RS11360 or HMPREF9347_RS11075 or HMPREF9347_RS20880 or HMPREF9347_RS22780 or HMPREF9347_RS16045 or (WP_000133574.1 or HMPREF9347_RS19070) or (HMPREF9347_RS09495 or HMPREF9347_RS16045)

16. Hydrolysis of Prolylglycine (GLYPROPRO1c), EC 3.4.13.18
   Glycylproline + H2O <-> Glycine + L-proline  (cytosol)
   Genes: (HMPREF9347_RS08690 or WP_001018194.1) or HMPREF9347_RS11360 or HMPREF9347_RS11075 or HMPREF9347_RS20880 or HMPREF9347_RS22780 or HMPREF9347_RS16045 or (WP_000133574.1 or HMPREF9347_RS19070) or (HMPREF9347_RS09495 or HMPREF9347_RS16045)

17. Hydrolysis of Glycyl-L-tyrosine (GLYTYR1c), EC 3.4.11.23
   Glycyl-L-tyrosine + H2O <-> Glycine + L-tyrosine  (cytosol)
   Genes: (HMPREF9347_RS08690 or WP_001018194.1) or HMPREF9347_RS11360 or HMPREF9347_RS11075 or HMPREF9347_RS20880 or HMPREF9347_RS22780 or HMPREF9347_RS16045 or (WP_000133574.1 or HMPREF9347_RS19070) or (HMPREF9347_RS09495 or HMPREF9347_RS16045)

18. Gly-Cys aminopeptidase (AMPTASEGC)
   Gly-Cys + H2O -> L-cysteine + Glycine  (cytosol)
   Genes: (HMPREF9347_RS08690 or WP_001018194.1) or HMPREF9347_RS11360 or HMPREF9347_RS11075 or HMPREF9347_RS20880 or HMPREF9347_RS22780 or HMPREF9347_RS16045 or (HMPREF9347_RS19070 or WP_000133574.1) or (HMPREF9347_RS16045 or HMPREF9347_RS09495)